Pathway: Valine, leucine and isoleucine biosynthesis - Burkholderia cenocepacia DDS 22E-1
KEGG pathway bcen00290
Organism: Burkholderia cenocepacia DDS 22E-1 (Prokaryotes > Bacteria > Betaproteobacteria > Burkholderia)
The steps and any description are KEGG's general ones. This genome's genes are matched to them by orthology.
Class: Metabolism > Amino acid metabolism

Valine/isoleucine biosynthesis, pyruvate => valine / 2-oxobutanoate => isoleucine (module M00019, complete in this genome)
(1) Pyruvate => (S)-2-Acetolactate. (S)-2-Acetolactate + CO2 <=> 2 Pyruvate (R00226, EC 2.2.1.6). Catalysed by acetolactate synthase I/II/III large subunit: DM39_26, DM39_4079, DM39_3810, ilvB (DM39_2365), DM39_4358, DM39_6312, DM39_5964; acetolactate synthase I/III small subunit: ilvN (DM39_2364).
(2) (S)-2-Acetolactate <=> 3-Hydroxy-3-methyl-2-oxobutanoic acid (R05071, EC 1.1.1.86). Catalysed by ketol-acid reductoisomerase: ilvC (DM39_2363).
(3) 3-Hydroxy-3-methyl-2-oxobutanoic acid <=> (R)-2,3-Dihydroxy-3-methylbutanoate. (R)-2,3-Dihydroxy-3-methylbutanoate + NADP+ <=> 3-Hydroxy-3-methyl-2-oxobutanoic acid + NADPH + H+ (R04440, EC 1.1.1.86). Catalysed by ketol-acid reductoisomerase: ilvC.
- Alternative to steps 2-3: (S)-2-Acetolactate => (R)-2,3-Dihydroxy-3-methylbutanoate. (R)-2,3-Dihydroxy-3-methylbutanoate + NADP+ <=> (S)-2-Acetolactate + NADPH + H+ (R04439, EC 1.1.1.86). Catalysed by ketol-acid reductoisomerase: ilvC.
(4) (R)-2,3-Dihydroxy-3-methylbutanoate => 3-Methyl-2-oxobutanoic acid. (R)-2,3-Dihydroxy-3-methylbutanoate <=> 3-Methyl-2-oxobutanoic acid + H2O (R04441, EC 4.2.1.9). Catalysed by dihydroxy-acid dehydratase: ilvD (DM39_2550), ilvD (DM39_3739).
(5) 3-Methyl-2-oxobutanoic acid => L-Valine. L-Valine + 2-Oxoglutarate <=> 3-Methyl-2-oxobutanoic acid + L-Glutamate (R01214, EC 2.6.1.42). Catalysed by branched-chain amino acid aminotransferase: ilvE (DM39_2715).
(6) New starting compound: 2-Oxobutanoate => (S)-2-Aceto-2-hydroxybutanoate. Pyruvate + 2-Oxobutanoate <=> (S)-2-Aceto-2-hydroxybutanoate + CO2 (R08648, EC 2.2.1.6). Catalysed by acetolactate synthase I/II/III large subunit: DM39_26, DM39_4079, DM39_3810, ilvB, DM39_4358, DM39_6312, DM39_5964; acetolactate synthase I/III small subunit: ilvN.
(7) (S)-2-Aceto-2-hydroxybutanoate <=> (R)-3-Hydroxy-3-methyl-2-oxopentanoate (R05069, EC 1.1.1.86). Catalysed by ketol-acid reductoisomerase: ilvC.
(8) (R)-3-Hydroxy-3-methyl-2-oxopentanoate <=> (R)-2,3-Dihydroxy-3-methylpentanoate. (R)-2,3-Dihydroxy-3-methylpentanoate + NADP+ <=> (R)-3-Hydroxy-3-methyl-2-oxopentanoate + NADPH + H+ (R05068, EC 1.1.1.86). Catalysed by ketol-acid reductoisomerase: ilvC.
(9) (R)-2,3-Dihydroxy-3-methylpentanoate => (S)-3-Methyl-2-oxopentanoic acid. (R)-2,3-Dihydroxy-3-methylpentanoate <=> (S)-3-Methyl-2-oxopentanoic acid + H2O (R05070, EC 4.2.1.9). Catalysed by dihydroxy-acid dehydratase: ilvD.
(10) (S)-3-Methyl-2-oxopentanoic acid => L-Isoleucine. L-Isoleucine + 2-Oxoglutarate <=> (S)-3-Methyl-2-oxopentanoic acid + L-Glutamate (R02199, EC 2.6.1.42). Catalysed by branched-chain amino acid aminotransferase: ilvE.

Leucine biosynthesis, 2-oxoisovalerate => 2-oxoisocaproate (module M00432, complete in this genome)
(1) 3-Methyl-2-oxobutanoic acid + Acetyl-CoA => alpha-Isopropylmalate. alpha-Isopropylmalate + CoA <=> Acetyl-CoA + 3-Methyl-2-oxobutanoic acid + H2O (R01213, EC 2.3.3.13). Catalysed by 2-isopropylmalate synthase: leuA (DM39_2905), leuA (DM39_2360).
(2) alpha-Isopropylmalate <=> (2R,3S)-3-Isopropylmalate. alpha-Isopropylmalate <=> 2-Isopropylmaleate + H2O (R03968, EC 4.2.1.33). Catalysed by 3-isopropylmalate/(R)-2-methylmalate dehydratase large subunit: leuC (DM39_3969); 3-isopropylmalate/(R)-2-methylmalate dehydratase small subunit: leuD (DM39_3968). Then: (2R,3S)-3-Isopropylmalate <=> 2-Isopropylmaleate + H2O (R04001, EC 4.2.1.33). Catalysed by 3-isopropylmalate/(R)-2-methylmalate dehydratase large subunit: leuC; 3-isopropylmalate/(R)-2-methylmalate dehydratase small subunit: leuD.
(3) (2R,3S)-3-Isopropylmalate => 4-Methyl-2-oxopentanoate. (2R,3S)-3-Isopropylmalate + NAD+ <=> (2S)-2-Isopropyl-3-oxosuccinate + NADH + H+ (R04426, EC 1.1.1.85). Catalysed by 3-isopropylmalate dehydrogenase: leuB (DM39_3967). Then: 4-Methyl-2-oxopentanoate + CO2 <=> (2S)-2-Isopropyl-3-oxosuccinate (R01652). Non-enzymatic.

Isoleucine biosynthesis, pyruvate => 2-oxobutanoate (module M00535, partly present)
(1) Pyruvate => (R)-2-Methylmalate. Reaction R07399. No gene is listed for this step.
(2) (R)-2-Methylmalate => 2-Methylmaleate. (R)-2-Methylmalate <=> 2-Methylmaleate + H2O (R03896, EC 4.2.1.35). Catalysed by 3-isopropylmalate/(R)-2-methylmalate dehydratase large subunit: leuC; 3-isopropylmalate/(R)-2-methylmalate dehydratase small subunit: leuD.
(3) 2-Methylmaleate => D-erythro-3-Methylmalate. 2-Methylmaleate + H2O <=> D-erythro-3-Methylmalate (R03898, EC 4.2.1.35). Catalysed by 3-isopropylmalate/(R)-2-methylmalate dehydratase large subunit: leuC; 3-isopropylmalate/(R)-2-methylmalate dehydratase small subunit: leuD.
(4) D-erythro-3-Methylmalate => 2-Oxobutanoate. 2-Oxobutanoate + CO2 + NADH + H+ <=> D-erythro-3-Methylmalate + NAD+ (R00994, EC 1.1.1.85). Catalysed by 3-isopropylmalate dehydrogenase: leuB.

Further reactions
- L-Threonine => 2-Oxobutanoate. L-Threonine <=> 2-Oxobutanoate + Ammonia (R00996, EC 4.3.1.19). Catalysed by threonine dehydratase: psdht (DM39_1917), ilvA (DM39_2827), eutB (DM39_6673).
- 3-Methyl-2-oxobutanoic acid <=> L-Valine. L-Valine + Pyruvate <=> 3-Methyl-2-oxobutanoic acid + L-Alanine (R01215, EC 2.6.1.66). Catalysed by alanine-synthesizing transaminase: DM39_1817.
- L-Leucine <=> 4-Methyl-2-oxopentanoate. L-Leucine + 2-Oxoglutarate <=> 4-Methyl-2-oxopentanoate + L-Glutamate (R01090, EC 2.6.1.42). Catalysed by branched-chain amino acid aminotransferase: ilvE.

Modules complete in this genome
- Valine/isoleucine biosynthesis, pyruvate => valine / 2-oxobutanoate => isoleucine (M00019)
- Isoleucine biosynthesis, threonine => 2-oxobutanoate => isoleucine (M00570)
- Leucine biosynthesis, 2-oxoisovalerate => 2-oxoisocaproate (M00432)
